Ether lipid metabolism in Neisseria gonorrhoeae (strain NCCP11945)
Subsystem of Path2Models BMID000000141723, a genome-scale metabolic model of Neisseria gonorrhoeae (strain NCCP11945). It holds 4 reactions and 1 gene.
The model assigns no subsystems; reactions are grouped by the KEGG pathway of their KEGG reaction, so a group may be only a fragment of its pathway. Arrows are two-way because the pipeline did not curate directions.

- 1-alkyl-sn-glycero-3-phosphocholine + fatty acid anion ⇌ 2-acyl-1-alkyl-sn-glycero-3-phosphocholine + H2O in the intracellular. Plasmanylcholine 2-acylhydrolase (EC 3.1.1.4), encoded by NGK_1764.
- 1-alkyl-sn-glycero-3-phosphocholine + acyl-CoA ⇌ CoA + 2-acyl-1-alkyl-sn-glycero-3-phosphocholine in the intracellular. Acyl-CoA:1-alkyl-sn-glycero-3-phosphocholine O-acyltransferase (EC 2.3.1.23, 2.3.1.63), encoded by NGK_1764.
- 1-(alk-1-enyl)-sn-glycero-3-phosphoethanolamine + fatty acid anion ⇌ 1-(alk-1-enyl)-2-acyl-sn-glycero-3-phosphoethanolamine + H2O in the intracellular. Plasmenylethanolamine 2-acylhydrolase (EC 3.1.1.4), encoded by NGK_1764.
- CoA + 1-(alk-1-enyl)-2-acyl-sn-glycero-3-phosphoethanolamine ⇌ acyl-CoA + 1-(alk-1-enyl)-sn-glycero-3-phosphoethanolamine in the intracellular. Acyl-CoA:1-alkenylglycerophosphoethanolamine O-acyltransferase (EC 2.3.1.121), encoded by NGK_1764.